gamma-resorcylate degradation II in an organism or community that the file does not name
Subsystem of Oscillatoria-nigro-viridis (paromita98/RECONSTRUCTION-OF-GENOME-SCALE-METABOLIC-MODEL), a genome-scale metabolic model of an organism or community that the file does not name. It holds 3 reactions and 3 genes.

1. 3-oxoadipate:NAD+ oxidoreductase, EC 1.3.1.32
   H+ + NADH + Maleylacetate -> NAD + 3-Oxoadipate  (cytosol)
   Genes: NC_019729_1_153372_151996 or NC_019729_1_3263747_3262245 or NC_019729_1_976264_977718

2. 3-oxoadipate:NADP+ oxidoreductase, EC 1.3.1.32
   H+ + NADPH + Maleylacetate -> NADP + 3-Oxoadipate  (cytosol)
   Genes: NC_019729_1_153372_151996 or NC_019729_1_3263747_3262245 or NC_019729_1_976264_977718

3. maleylacetate reductase, EC 1.3.1.32
   H+ + NADH + 5-Methylmaleylacetate -> NAD + 2-Methyl-3-oxoadipate  (cytosol)
   Genes: NC_019729_1_153372_151996 or NC_019729_1_3263747_3262245 or NC_019729_1_976264_977718